Cardiolipin Biosynthesis CL(18:2(9Z,12Z)/20:2(11Z,14Z)/18:0/20:2(11Z,14Z)) (SMP0217968)

Organism: Homo sapiens
Category: Metabolite Pathway / Metabolic

Description
Cardiolipin (CL) is an important component of the inner mitochondrial membrane where it constitutes about 20% of the total lipid composition. It is essential for the optimal function of numerous enzymes that are involved in mitochondrial energy metabolism (Wikipedia). Cardiolipin biosynthesis occurs mainly in the mitochondria, but there also exists an alternative synthesis route for CDP-diacylglycerol that takes place in the endoplasmic reticulum. This second route may supplement this pathway. All membrane-localized enzymes are coloured dark green in the image. First, dihydroxyacetone phosphate (or glycerone phosphate) from glycolysis is used by the cytosolic enzyme glycerol-3-phosphate dehydrogenase [NAD(+)] to synthesize sn-glycerol 3-phosphate. Second, the mitochondrial outer membrane enzyme glycerol-3-phosphate acyltransferase esterifies an acyl-group to the sn-1 position of sn-glycerol 3-phosphate to form 1-acyl-sn-glycerol 3-phosphate (lysophosphatidic acid or LPA). Third, the enzyme 1-acyl-sn-glycerol-3-phosphate acyltransferase converts LPA into phosphatidic acid (PA or 1,2-diacyl-sn-glycerol 3-phosphate) by esterifying an acyl-group to the sn-2 position of the glycerol backbone. PA is then transferred to the inner mitochondrial membrane to continue cardiolipin synthesis. Fourth, magnesium-dependent phosphatidate cytidylyltransferase catalyzes the conversion of PA into CDP-diacylglycerol. Fifth, CDP-diacylglycerol--glycerol-3-phosphate 3-phosphatidyltransferase synthesizes phosphatidylglycerophosphate (PGP). Sixth, phosphatidylglycerophosphatase and protein-tyrosine phosphatase dephosphorylates PGP to form phosphatidylglycerol (PG). Last, cardiolipin synthase catalyzes the synthesis of cardiolipin by transferring a phosphatidyl group from a second CDP-diacylglycerol to PG. It requires a divalent metal cation cofactor.

References
PMID 16678169, PMID 21173190, PMID 22409430, PMID 18238778, PMID 16460752, PMID 24549054, PMID 7772607, PMID 14702039, PMID 17974005